One subsystem of Generated by homology with MetaCyc database (JunGeng/Microbiota-D3), a genome-scale metabolic model of an organism or community that the file does not name: 3 reactions and 3 genes.

reaction | equation | compartment | EC | gene rule | PMID
acetate kinase | acetate + ATP ⇌ acetyl phosphate + ADP | system | 2.7.2.1 | WP_005352580.1 | -
phosphate acetyltransferase;phosphotransacetylase | acetyl-CoA + phosphate ⇌ acetyl phosphate + CoA | system | 2.3.1.8 | WP_005357161.1 | -
pyruvate formate-lyase;pyruvate formate lyase | acetyl-CoA + formate ⇌ CoA + pyruvate | system | 2.3.1.54 | WP_005355154.1 | -

Subsystem: pyruvate fermentation to acetate IV